Fatty Acid Degradation in an organism or community that the file does not name
Subsystem of bin5.mdl (vicru93/Community-scale-metabolic-modelling-in-AD), a genome-scale metabolic model of an organism or community that the file does not name. It holds 13 reactions and 9 genes.
The model file names no subsystems; reactions are grouped by the subsystem or pathway that their identifiers have in BiGG, VMH, KEGG or MetaCyc, so a group may be only a fragment of its pathway.

reaction | equation | compartment | EC | gene rule | PMID
(S)-3-Hydroxybutanoyl-CoA:NAD+ oxidoreductase | NAD + (S)-3-Hydroxybutyryl-CoA <-> NADH + H+ + Acetoacetyl-CoA | cytosol | 1.1.1.35, 1.1.1.211 | bin5_SPAdes_re-assembly_contigs.fa_assembly.RAST.CDS.2209_mRNA and bin5_SPAdes_re-assembly_contigs.fa_assembly.RAST.CDS.2209 | -
Acetyl-CoA:acetyl-CoA C-acetyltransferase | 2 Acetyl-CoA <-> CoA + Acetoacetyl-CoA | cytosol | 2.3.1.9 | (bin5_SPAdes_re-assembly_contigs.fa_assembly.RAST.CDS.2207_mRNA and bin5_SPAdes_re-assembly_contigs.fa_assembly.RAST.CDS.2205 and bin5_SPAdes_re-assembly_contigs.fa_assembly.RAST.CDS.2207) or bin5_SPAdes_re-assembly_contigs.fa_assembly.RAST.CDS.2205 | -
Lauroyl-CoA:(acceptor) 2,3-oxidoreductase | FAD + H+ + Lauroyl-CoA <-> FADH2 + (2E)-Dodecenoyl-CoA | cytosol | 1.3.99.-, 1.3.3.6, 1.3.99.3, 1.3.99.13 | bin5_SPAdes_re-assembly_contigs.fa_assembly.RAST.CDS.1780 or (bin5_SPAdes_re-assembly_contigs.fa_assembly.RAST.CDS.1714 and bin5_SPAdes_re-assembly_contigs.fa_assembly.RAST.CDS.1714_mRNA) | -
Decanoyl-CoA:(acceptor) 2,3-oxidoreductase | FAD + H+ + Decanoyl-CoA <-> FADH2 + (2E)-Decenoyl-CoA | cytosol | 1.3.99.-, 1.3.3.6, 1.3.99.3, 1.3.99.13 | bin5_SPAdes_re-assembly_contigs.fa_assembly.RAST.CDS.1780 or (bin5_SPAdes_re-assembly_contigs.fa_assembly.RAST.CDS.1714 and bin5_SPAdes_re-assembly_contigs.fa_assembly.RAST.CDS.1714_mRNA) | -
Glutaryl-CoA:(acceptor) 2,3-oxidoreductase (decarboxylating) | FAD + H+ + Glutaryl-CoA -> CO2 + Crotonyl-CoA + FADH2 | cytosol | 1.3.99.7 | bin5_SPAdes_re-assembly_contigs.fa_assembly.RAST.CDS.1714 and bin5_SPAdes_re-assembly_contigs.fa_assembly.RAST.CDS.1714_mRNA | -
Butanoyl-CoA:oxygen 2-oxidoreductase | Crotonyl-CoA + FADH2 -> FAD + H+ + Butyryl-CoA | cytosol | 1.3.99.2, 1.3.3.6, 1.3.8.1, 1.3.99.3, 1.3.99.- | bin5_SPAdes_re-assembly_contigs.fa_assembly.RAST.CDS.1780 or (bin5_SPAdes_re-assembly_contigs.fa_assembly.RAST.CDS.1714 and bin5_SPAdes_re-assembly_contigs.fa_assembly.RAST.CDS.1714_mRNA) | -
Palmitoyl-CoA:oxygen 2-oxidoreductase | FAD + H+ + Palmitoyl-CoA <-> FADH2 + (2E)-Hexadecenoyl-CoA | cytosol | 1.3.3.6, 1.3.99.-, 1.3.99.3, 1.3.8.9, 1.3.99.13 | bin5_SPAdes_re-assembly_contigs.fa_assembly.RAST.CDS.1780 or (bin5_SPAdes_re-assembly_contigs.fa_assembly.RAST.CDS.1714 and bin5_SPAdes_re-assembly_contigs.fa_assembly.RAST.CDS.1714_mRNA) | -
Hexanoyl-CoA:(acceptor) 2,3-oxidoreductase | FAD + H+ + Hexanoyl-CoA <-> FADH2 + (2E)-Hexenoyl-CoA | cytosol | 1.3.3.6, 1.3.8.1, 1.3.99.3, 1.3.99.-, 1.3.99.13 | bin5_SPAdes_re-assembly_contigs.fa_assembly.RAST.CDS.1780 or (bin5_SPAdes_re-assembly_contigs.fa_assembly.RAST.CDS.1714 and bin5_SPAdes_re-assembly_contigs.fa_assembly.RAST.CDS.1714_mRNA) | -
(S)-3-Hydroxybutanoyl-CoA hydro-lyase | (S)-3-Hydroxybutyryl-CoA -> H2O + Crotonyl-CoA | cytosol | 4.2.1.17, 4.2.1.-, 4.2.1.55 | bin5_SPAdes_re-assembly_contigs.fa_assembly.RAST.CDS.2209_mRNA and bin5_SPAdes_re-assembly_contigs.fa_assembly.RAST.CDS.2209 | -
Octanoyl-CoA:oxygen 2-oxidoreductase | FAD + H+ + Octanoyl-CoA <-> FADH2 + (2E)-Octenoyl-CoA | cytosol | 1.3.99.-, 1.3.3.6, 1.3.99.3, 1.3.99.13 | bin5_SPAdes_re-assembly_contigs.fa_assembly.RAST.CDS.1780 or (bin5_SPAdes_re-assembly_contigs.fa_assembly.RAST.CDS.1714 and bin5_SPAdes_re-assembly_contigs.fa_assembly.RAST.CDS.1714_mRNA) | -
acyl-CoA dehydrogenase (octanoyl-CoA) | NADH + H+ + (2E)-Octenoyl-CoA -> NAD + Octanoyl-CoA | cytosol | - | bin5_SPAdes_re-assembly_contigs.fa_assembly.RAST.CDS.1780_mRNA and bin5_SPAdes_re-assembly_contigs.fa_assembly.RAST.CDS.1780 | -
acyl-CoA dehydrogenase (tetradecanoyl-CoA) | NADH + H+ + (2E)-Tetradecenoyl-CoA -> NAD + Myristoyl-CoA | cytosol | - | bin5_SPAdes_re-assembly_contigs.fa_assembly.RAST.CDS.1780_mRNA and bin5_SPAdes_re-assembly_contigs.fa_assembly.RAST.CDS.1780 | -
Tetradecanoyl-CoA:(acceptor) 2,3-oxidoreductase | FAD + H+ + Myristoyl-CoA <-> FADH2 + (2E)-Tetradecenoyl-CoA | cytosol | 1.3.99.-, 1.3.3.6, 1.3.99.3, 1.3.99.13 | bin5_SPAdes_re-assembly_contigs.fa_assembly.RAST.CDS.1714 and bin5_SPAdes_re-assembly_contigs.fa_assembly.RAST.CDS.1714_mRNA | -

Genes: bin5_SPAdes_re-assembly_contigs.fa_assembly.RAST.CDS.1780, bin5_SPAdes_re-assembly_contigs.fa_assembly.RAST.CDS.1714, bin5_SPAdes_re-assembly_contigs.fa_assembly.RAST.CDS.1714_mRNA, bin5_SPAdes_re-assembly_contigs.fa_assembly.RAST.CDS.2209_mRNA, bin5_SPAdes_re-assembly_contigs.fa_assembly.RAST.CDS.2209, bin5_SPAdes_re-assembly_contigs.fa_assembly.RAST.CDS.2207_mRNA, bin5_SPAdes_re-assembly_contigs.fa_assembly.RAST.CDS.2205, bin5_SPAdes_re-assembly_contigs.fa_assembly.RAST.CDS.2207, bin5_SPAdes_re-assembly_contigs.fa_assembly.RAST.CDS.1780_mRNA